One subsystem of Path2Models BMID000000140549, a genome-scale metabolic model of Shewanella frigidimarina (strain NCIMB 400): 19 reactions and 28 genes.
The model assigns no subsystems; reactions are grouped by the KEGG pathway of their KEGG reaction, so a group may be only a fragment of its pathway. Arrows are two-way because the pipeline did not curate directions.

1. 4-imidazolone-5-propanoate amidohydrolase, EC 3.5.2.7
   H(+) + H2O + 4-Imidazolone-5-propanoate <=> H(+) + N-formimidoyl-L-glutamate(1-)  (intracellular)
   Genes: hutI [Sfri_3955] or MetaCyc_GIXS_4084_MONOMER

2. N-Formimino-L-glutamate formiminohydrolase, EC 3.5.3.8
   H2O + N-formimidoyl-L-glutamate(1-) <=> formamide + L-glutamate  (intracellular)
   Genes: MetaCyc_GIXS_498_MONOMER

3. 5-Amino-2-oxopentanoate:2-oxoglutarate aminotransferase, EC 2.6.1.9
   3-(imidazol-4-yl)-2-oxopropyl phosphate(2-) + L-glutamate <=> L-histidinol phosphate(1-) + 2-oxoglutarate  (intracellular)
   Genes: hisC [Sfri_1718] or MetaCyc_GIXS_1783_MONOMER

4. R00270
   H(+) + H2O + 4-oxoglutaramate <=> H(+) + NH4(+) + 2-oxoglutarate  (intracellular)

5. L-histidine ammonia-lyase (urocanate-forming), EC 4.3.1.3
   NH4(+) + trans-urocanate <=> L-histidine zwitterion  (intracellular)
   Genes: SFRI_RS01800 [Sfri_0346] or hutH [Sfri_3952] or MetaCyc_GIXS_362_MONOMER or MetaCyc_GIXS_4081_MONOMER

6. L-histidinal:NAD+ oxidoreductase, EC 1.1.1.23
   H2O + L-histidinal + NAD(+) <=> 2 H(+) + NADH(2-) + L-histidine zwitterion  (intracellular)
   Genes: hisD [Sfri_1719] or MetaCyc_GIXS_1784_MONOMER

7. Imidazole acetaldehyde:NAD+ oxidoreductase, EC 1.2.1.3
   2 H(+) + NADH(2-) + imidazole-4-acetate <=> imidazole-4-acetaldehyde + H2O + NAD(+)  (intracellular)
   Genes: SFRI_RS04540 [Sfri_0883] or MetaCyc_GIXS_923_MONOMER or MetaCyc_GIXS_3135_MONOMER

8. L-Histidinol:NAD+ oxidoreductase, EC 1.1.1.23
   H(+) + NADH(2-) + L-histidinal <=> L-histidinol(1+) + NAD(+)  (intracellular)
   Genes: hisD [Sfri_1719] or MetaCyc_GIXS_1784_MONOMER

9. L-Histidinol-phosphate phosphohydrolase, EC 3.1.3.15
   L-histidinol(1+) + phosphate <=> L-histidinol phosphate(1-) + H2O  (intracellular)
   Genes: hisB [Sfri_1717] or MetaCyc_GIXS_1782_MONOMER

10. N-Formimino-L-glutamate iminohydrolase, EC 3.5.3.13
   H2O + N-formimidoyl-L-glutamate(1-) <=> N-formyl-L-glutamate(2-) + NH4(+)  (intracellular)

11. N-Formyl-L-glutamate amidohydrolase, EC 3.5.1.68
   formate + L-glutamate <=> N-formyl-L-glutamate(2-) + H2O  (intracellular)

12. R04558, EC 2.4.2.-, 4.1.3.-
   H(+) + D-erythro-1-(imidazol-4-yl)glycerol 3-phosphate(2-) + 5-amino-1-(5-phospho-D-ribosyl)imidazole-4-carboxamide(2-) + L-glutamate <=> 5-[(5-phospho-1-deoxy-D-ribulos-1-ylimino)methylamino]-1-(5-phospho-D-ribosyl)imidazole-4-carboxamide + L-glutamine zwitterion  (intracellular)
   Genes: hisF [Sfri_1714] or hisH [Sfri_1716] or MetaCyc_GIXS_1779_MONOMER or MetaCyc_GIXS_1781_MONOMER

13. N-(5'-Phospho-D-ribosylformimino)-5-amino-1- (5''-phospho-D-ribosyl)-4-imidazolecarboxamide ketol-isomerase, EC 5.3.1.16
   1-(5-phospho-D-ribosyl)-5-[(5-phospho-D-ribosylamino)methylideneamino]imidazole-4-carboxamide(4-) <=> 5-[(5-phospho-1-deoxy-D-ribulos-1-ylimino)methylamino]-1-(5-phospho-D-ribosyl)imidazole-4-carboxamide  (intracellular)
   Genes: hisA [Sfri_1715] or MetaCyc_GIXS_1780_MONOMER

14. 4,5-Dihydro-4-oxo-5-imidazolepropanoate hydro-lyase, EC 4.2.1.49
   H(+) + 4-Imidazolone-5-propanoate <=> H(+) + H2O + trans-urocanate  (intracellular)
   Genes: hutU [Sfri_3953] or MetaCyc_GIXS_4082_MONOMER

15. 1-(5-phospho-D-ribosyl)-ATP:diphosphate phospho-alpha-D-ribosyl-transferase, EC 2.4.2.17
   ATP + 5-phosphoribosyl diphosphate <=> diphosphate(3-) + 1-(5-phospho-D-ribosyl)-ATP  (intracellular)
   Genes: hisG [Sfri_1720] or MetaCyc_GIXS_1785_MONOMER

16. Phosphoribosyl-ATP pyrophosphohydrolase, EC 3.6.1.31
   H(+) + diphosphate(3-) + 1-(5-phosphoribosyl)-5'-AMP <=> 1-(5-phospho-D-ribosyl)-ATP + H2O  (intracellular)
   Genes: hisIE [Sfri_1713] or MetaCyc_GIXS_1778_MONOMER

17. D-erythro-1-(Imidazol-4-yl)glycerol 3-phosphate hydro-lyase, EC 4.2.1.19
   3-(imidazol-4-yl)-2-oxopropyl phosphate(2-) + H2O <=> D-erythro-1-(imidazol-4-yl)glycerol 3-phosphate(2-)  (intracellular)
   Genes: hisB [Sfri_1717] or MetaCyc_GIXS_1782_MONOMER

18. 1-(5-phospho-D-ribosyl)-AMP 1,6-hydrolase, EC 3.5.4.19
   1-(5-phospho-D-ribosyl)-5-[(5-phospho-D-ribosylamino)methylideneamino]imidazole-4-carboxamide(4-) <=> 1-(5-phosphoribosyl)-5'-AMP + H2O  (intracellular)
   Genes: hisIE [Sfri_1713] or MetaCyc_GIXS_1778_MONOMER

19. R04282
   H(+) + H2O + 4-Imidazolone-5-propanoate <=> H(+) + formyl-isoglutamine  (intracellular)

Genes: hutI, MetaCyc_GIXS_4084_MONOMER, hutU, MetaCyc_GIXS_4082_MONOMER, SFRI_RS01800, hutH, MetaCyc_GIXS_362_MONOMER, MetaCyc_GIXS_4081_MONOMER, SFRI_RS04540, MetaCyc_GIXS_923_MONOMER, MetaCyc_GIXS_3135_MONOMER, hisG, MetaCyc_GIXS_1785_MONOMER, hisD, MetaCyc_GIXS_1784_MONOMER, hisB, MetaCyc_GIXS_1782_MONOMER, hisC, MetaCyc_GIXS_1783_MONOMER, hisA, MetaCyc_GIXS_1780_MONOMER, hisIE, MetaCyc_GIXS_1778_MONOMER, hisF, hisH, MetaCyc_GIXS_1779_MONOMER, MetaCyc_GIXS_1781_MONOMER, MetaCyc_GIXS_498_MONOMER

Subsystem: Histidine metabolism